Degradation of aromatic compounds - Streptococcus pyogenes MGAS10394 (serotype M6)
KEGG pathway spa01220
Organism: Streptococcus pyogenes MGAS10394 (serotype M6) (Prokaryotes > Bacteria > Bacilli > Streptococcus)
Projected from a reference pathway through KEGG orthologs, so not all of it need apply to this organism.
Class: Pathway map

Reactions
* Catechol => 2-Hydroxymuconate semialdehyde. Catechol + Oxygen <=> 2-Hydroxymuconate semialdehyde (R00816, EC 1.13.11.2). Catalysed by catechol 2,3-dioxygenase: M6_Spy1786.
* 2-Hydroxymuconate <=> gamma-Oxalocrotonate (R03966, EC 5.3.2.6). Catalysed by 4-oxalocrotonate tautomerase: M6_Spy0857.
* Acetaldehyde => Acetyl-CoA. Acetaldehyde + CoA + NAD+ <=> Acetyl-CoA + NADH + H+ (R00228, EC 1.2.1.10). Catalysed by acetaldehyde dehydrogenase / alcohol dehydrogenase: M6_Spy0088.
* 4-Methylcatechol => 2-Hydroxy-5-methyl-cis,cis-muconic semialdehyde. 4-Methylcatechol + Oxygen <=> 2-Hydroxy-5-methyl-cis,cis-muconic semialdehyde (R05295, EC 1.13.11.2). Catalysed by catechol 2,3-dioxygenase: M6_Spy1786.
* 2-Hydroxy-5-methyl-cis,cis-muconate <=> 2-Oxo-5-methyl-cis-muconate (R05389, EC 5.3.2.6). Catalysed by 4-oxalocrotonate tautomerase: M6_Spy0857.
* 2,3-Dihydroxytoluene => 2-Hydroxy-6-keto-2,4-heptadienoate. 2,3-Dihydroxytoluene + Oxygen <=> 2-Hydroxy-6-keto-2,4-heptadienoate (R04089, EC 1.13.11.2). Catalysed by catechol 2,3-dioxygenase: M6_Spy1786.
* 3-Vinylcatechol => 2-Hydroxy-6-oxoocta-2,4,7-trienoate. 3-Vinylcatechol + Oxygen <=> 2-Hydroxy-6-oxoocta-2,4,7-trienoate (R05404, EC 1.13.11.2). Catalysed by catechol 2,3-dioxygenase: M6_Spy1786.
* 1-Hydroxymethylnaphthalene => 1-Naphthaldehyde. 1-Hydroxymethylnaphthalene + NAD+ <=> 1-Naphthaldehyde + NADH + H+ (R06917, EC 1.1.1.1). Catalysed by acetaldehyde dehydrogenase / alcohol dehydrogenase: M6_Spy0088; alcohol dehydrogenase, propanol-preferring: M6_Spy0090.
* (2-Naphthyl)methanol => 2-Naphthaldehyde. (2-Naphthyl)methanol + NAD+ <=> 2-Naphthaldehyde + NADH + H+ (R06927, EC 1.1.1.1). Catalysed by acetaldehyde dehydrogenase / alcohol dehydrogenase: M6_Spy0088; alcohol dehydrogenase, propanol-preferring: M6_Spy0090.
